One subsystem of Gallimonas_sp944367465_corn_gapFilled_adapted (ParkinsonLab/Chicken_microbiome), a genome-scale metabolic model of an organism or community that the file does not name: 18 reactions and 20 genes.

1. ATP phosphohydrolase (protein-secreting), EC 7.6.2.2, 3.6.3.44
   H2O + ATP → H+ + ADP + Phosphate  (cytosol)
   Genes: (k141_1010_12478_14046 or k141_1061_3496_1793 or k141_153_4123_2405 or k141_157_2414_993 or k141_434_6248_7729 or k141_500_3073_1490 or k141_700_5270_3534 or k141_700_3522_1738 or k141_958_3_1418) and (k141_1061_1710_4 or k141_958_1580_3436) and (k141_160_860_108 or k141_971_810_1964) and k141_514_1355_4153 and (k141_700_64_942 or k141_968_3353_1974) and k141_968_5127_4279 and k141_968_4255_3380

2. NAD+ phosphohydrolase, EC 3.6.1.23, 3.6.1.9, 3.6.1.19
   H2O + NAD → 2 H+ + AMP + Nicotinamide ribonucleotide  (cytosol)
   Genes: k141_601_2234_843

3. FAD nucleotidohydrolase, EC 3.6.1.23, 3.6.1.9, 3.6.1.19
   H2O + FAD → 2 H+ + AMP + FMN  (cytosol)
   Genes: k141_601_2234_843

4. TMDSf, EC 2.1.1.45
   5-10-Methylenetetrahydrofolate + dUMP + FMNH2 ⇌ H+ + FMN + Tetrahydrofolate + dTMP  (cytosol)
   Genes: k141_279_4641_3847

5. UDP-glucose glucophosphohydrolase, EC 3.6.1.23, 3.6.1.9, 3.6.1.19
   H2O + UDP-glucose → 2 H+ + UMP + Glucose-1-phosphate  (cytosol)
   Genes: k141_601_2234_843

6. GTP diphosphohydrolase (diphosphate-forming), EC 3.6.1.23, 3.6.1.9, 3.6.1.19
   H2O + GTP → 2 H+ + PPi + GMP  (cytosol)
   Genes: k141_601_2234_843

7. 3'-phosphoadenylyl-sulfate sulfohydrolase, EC 3.6.1.23, 3.6.1.9, 3.6.1.19
   H2O + 3-phosphoadenylylsulfate → 2 H+ + Adenosine 3-5-bisphosphate + Sulfate  (cytosol)
   Genes: k141_601_2234_843

8. Uridine triphosphate pyrophosphohydrolase, EC 3.6.1.23, 3.6.1.9, 3.6.1.19
   H2O + UTP → 2 H+ + UMP + PPi  (cytosol)
   Genes: k141_601_2234_843

9. Inosine 5'-triphosphate pyrophosphohydrolase, EC 3.6.1.23, 3.6.1.9, 3.6.1.19
   H2O + ITP → 2 H+ + PPi + IMP  (cytosol)
   Genes: k141_601_2234_843

10. 2'-Deoxyguanosine 5'-triphosphate diphosphohydrolase, EC 3.6.1.23, 3.6.1.9, 3.6.1.19
   H2O + dGTP → 2 H+ + PPi + dGMP  (cytosol)
   Genes: k141_601_2234_843

11. dUTP nucleotidohydrolase, EC 3.6.1.23, 3.6.1.9, 3.6.1.19
   H2O + dUTP → 2 H+ + PPi + dUMP  (cytosol)
   Genes: k141_601_2234_843

12. 5,10-Methylenetetrahydrofolate:dUMP C-methyltransferase, EC 2.1.1.45
   5-10-Methylenetetrahydrofolate + dUMP → dTMP + Dihydrofolate  (cytosol)
   Genes: k141_279_4641_3847

13. XTP pyrophosphohydrolase, EC 3.6.1.23, 3.6.1.9, 3.6.1.19
   H2O + XTP → 2 H+ + PPi + XMP  (cytosol)
   Genes: k141_601_2234_843

14. Deamino-NAD+ nucleotidohydrolase, EC 3.6.1.23, 3.6.1.9, 3.6.1.19
   H2O + Deamido-NAD → 2 H+ + AMP + Nicotinate ribonucleotide  (cytosol)
   Genes: k141_601_2234_843

15. Dephospho-CoA nucleotidohydrolase, EC 3.6.1.23, 3.6.1.9, 3.6.1.19
   H2O + Dephospho-CoA → 2 H+ + AMP + Phosphopantetheine  (cytosol)
   Genes: k141_601_2234_843

16. 2'-Deoxyinosine-5'-triphosphate pyrophosphohydrolase, EC 3.6.1.23, 3.6.1.9, 3.6.1.19
   H2O + dITP → 2 H+ + PPi + dIMP  (cytosol)
   Genes: k141_601_2234_843

17. Dinucleotide nucleotidohydrolase, EC 3.6.1.23, 3.6.1.9, 3.6.1.19
   H2O + Dinucleotide → 2 Mononucleotide  (cytosol)
   Genes: k141_601_2234_843

18. inosine triphosphate pyrophosphatase, EC 3.6.1.23, 3.6.1.9, 3.6.1.19
   H2O + 6-Thioinosine-5'-triphosphate → H+ + PPi + 6-Thioinosine 5'-monophosphate  (cytosol)
   Genes: k141_601_2234_843

Genes: k141_1010_12478_14046, k141_1061_3496_1793, k141_153_4123_2405, k141_157_2414_993, k141_434_6248_7729, k141_500_3073_1490, k141_700_5270_3534, k141_700_3522_1738, k141_958_3_1418, k141_1061_1710_4, k141_958_1580_3436, k141_160_860_108, k141_971_810_1964, k141_514_1355_4153, k141_700_64_942, k141_968_3353_1974, k141_968_5127_4279, k141_968_4255_3380, k141_601_2234_843, k141_279_4641_3847

Subsystem: pyrimidine deoxyribonucleotides de novo biosynthesis I